Pyruvate metabolism in an organism or community that the file does not name
Subsystem of E3M17 (sirno/niche_expansion_data), a genome-scale metabolic model of an organism or community that the file does not name. It holds 9 reactions and 14 genes.
The model file names no subsystems; reactions are grouped by the subsystem or pathway that their identifiers have in BiGG, VMH, KEGG or MetaCyc, so a group may be only a fragment of its pathway.

1. Acetyl-CoA synthetase (ACS), EC 6.2.1.1
   Acetate + ATP + CoA → Acetyl-CoA + AMP + Diphosphate  (cytosol)
   Genes: SEED_fig_6666666_289144_peg_3570 or SEED_fig_6666666_289144_peg_39

2. Alcohol dehydrogenase (ethanol) (ALCD2x), EC 1.1.1.71
   Ethanol + NAD+ ⇌ Acetaldehyde + H+ + NADH  (cytosol)
   Genes: SEED_fig_6666666_289144_peg_837 or SEED_fig_6666666_289144_peg_88

3. Aldose reductase (acetol) (ALR3)
   Acetol + H+ + NADPH → (S)-Propane-1,2-diol + NADP+  (cytosol)

4. D-Lactaldehyde NAD+ oxidoreductase (glutathione-formylating) (LALDO)
   Reduced glutathione + D-Lactaldehyde + NAD+ ⇌ H+ + (R)-S-Lactoylglutathione + NADH  (cytosol)
   Genes: SEED_fig_6666666_289144_peg_837

5. D-lactate dehydrogenase (LDH_D), EC 1.1.1.28
   D-Lactate + NAD+ ⇌ H+ + NADH + Pyruvate  (cytosol)
   Genes: SEED_fig_6666666_289144_peg_3557

6. Pyruvate flavodoxin oxidoreductase (PFOR), EC 1.2.7.-, 1.2.7.1
   CoA + H+ + Pyruvate + Flavodoxin (oxidized) - obsolete → Acetyl-CoA + CO2 + Flavodoxin (reduced) - obsolete  (cytosol)
   Genes: SEED_fig_6666666_289144_peg_1488 or SEED_fig_6666666_289144_peg_3330 or SEED_fig_6666666_289144_peg_3432 or SEED_fig_6666666_289144_peg_4208

7. Pyruvate synthase (POR5)
   CoA + 2 Flavodoxin semi oxidized + Pyruvate → Acetyl-CoA + CO2 + 2 Flavodoxin reduced + H+  (cytosol)
   Genes: SEED_fig_6666666_289144_peg_1488 or SEED_fig_6666666_289144_peg_3432

8. Sodium transport out via ABC system (NAabcO), EC 3.6.3.15, 3.6.3.7
   ATP [cytosol] + H2O [cytosol] + Sodium [cytosol] → ADP [cytosol] + H+ [cytosol] + Phosphate [cytosol] + Sodium [extracellular space]
   Genes: SEED_fig_6666666_289144_peg_3143 and SEED_fig_6666666_289144_peg_3144

9. Oxaloacetate decarboxylase (OAADC), EC 4.1.1.3
   H+ + Oxaloacetate → CO2 + Pyruvate  (cytosol)
   Genes: SEED_fig_6666666_289144_peg_2556 or (SEED_fig_6666666_289144_peg_2481 and SEED_fig_6666666_289144_peg_2482)